De Novo Triacylglycerol Biosynthesis TG(22:5(4Z,7Z,10Z,13Z,16Z)/18:3(9Z,12Z,15Z)/22:6(4Z,7Z,10Z,13Z,16Z,19Z)) (SMP0138646)

Organism: Mus musculus
Category: Metabolite Pathway / Metabolic

Summary
A triglyceride (TG, triacylglycerol, TAG, or triacylglyceride) is an ester derived from glycerol and three fatty acids. Triglycerides are the main constituents of body fat in humans and other animals, as well as vegetable fat. They are also present in the blood to enable the bidirectional transference of adipose fat and blood glucose from the liver, and are a major component of human skin oils. (Wikipedia) De novo biosynthesis of triglycerides is also known as the phosphatidic acid pathway, and it is mainly associated with the liver and adipose tissue. All membrane-localized enzymes are coloured dark green in the image. First, dihydroxyacetone phosphate (or glycerone phosphate) from glycolysis is used by the cytosolic enzyme glycerol-3-phosphate dehydrogenase [NAD(+)] to synthesize sn-glycerol 3-phosphate. Second, the mitochondrial outer membrane enzyme glycerol-3-phosphate acyltransferase esterifies an acyl-group to the sn-1 position of sn-glycerol 3-phosphate to form 1-acyl-sn-glycerol 3-phosphate (lysophosphatidic acid or LPA). The next three steps are localized to the endoplasmic reticulum membrane. The enzyme 1-acyl-sn-glycerol-3-phosphate acyltransferase converts LPA into phosphatidic acid (1,2-diacyl-sn-glycerol 3-phosphate) by esterifying an acyl-group to the sn-2 position of the glycerol backbone. Next, magnesium-dependent phosphatidate phosphatase catalyzes the conversion of phosphatidic acid into diacylglycerol. Last, the enzyme diacylglycerol O-acyltransferase synthesizes triacylglycerol from diacylglycerol and a fatty acyl-CoA.

Proteins
Glycerol-3-phosphate dehydrogenase [NAD(+)], cytoplasmic (Gpd1, P13707); Glycerol-3-phosphate dehydrogenase [NAD(+)], cytoplasmic (Gpd1, Q5DTS5); Glycerol-3-phosphate acyltransferase; 1-acyl-sn-glycerol-3-phosphate acyltransferase

Genes in the diagram
Gpam, Agpat1, Lpin1, Dgat1

Metabolites
Coenzyme A; DG(22:5(4Z,7Z,10Z,13Z,16Z)/18:3(9Z,12Z,15Z)/0:0); Dihydroxyacetone phosphate; Docosahexaenoyl-CoA; Glycerol 3-phosphate; Hydrogen Ion; LysoPA(22:5(4Z,7Z,10Z,13Z,16Z)/0:0); NAD; NADH; Osbondoyl-CoA; PA(22:5(4Z,7Z,10Z,13Z,16Z)/18:3(9Z,12Z,15Z)); Phosphate; TG(22:5(4Z,7Z,10Z,13Z,16Z)/18:3(9Z,12Z,15Z)/22:6(4Z,7Z,10Z,13Z,16Z,19Z)); Water; α-Linolenoyl-CoA

Reactions among these elements
1. Dihydroxyacetone phosphate + NADH => Glycerol 3-phosphate + NAD; catalyst: Glycerol-3-phosphate dehydrogenase [NAD(+)], cytoplasmic (Gpd1)
2. Osbondoyl-CoA + Glycerol 3-phosphate => Coenzyme A + LysoPA(22:5(4Z,7Z,10Z,13Z,16Z)/0:0); catalyst: Glycerol-3-phosphate acyltransferase (Gpam)
3. LysoPA(22:5(4Z,7Z,10Z,13Z,16Z)/0:0) + α-Linolenoyl-CoA => Coenzyme A + PA(22:5(4Z,7Z,10Z,13Z,16Z)/18:3(9Z,12Z,15Z)); catalyst: 1-Acyl-sn-glycerol-3-phosphate acyltransferase
4. PA(22:5(4Z,7Z,10Z,13Z,16Z)/18:3(9Z,12Z,15Z)) + Water => DG(22:5(4Z,7Z,10Z,13Z,16Z)/18:3(9Z,12Z,15Z)/0:0) + Phosphate; catalyst: Phosphatidate phosphatase
5. DG(22:5(4Z,7Z,10Z,13Z,16Z)/18:3(9Z,12Z,15Z)/0:0) + Docosahexaenoyl-CoA => TG(22:5(4Z,7Z,10Z,13Z,16Z)/18:3(9Z,12Z,15Z)/22:6(4Z,7Z,10Z,13Z,16Z,19Z)) + Coenzyme A; catalyst: Diacylglycerol O-acyltransferase

References
PMID 3027100, PMID 3755721, PMID 3015943, PMID 1721057, PMID 16682971, PMID 16141072, PMID 9299423, PMID 14656967, PMID 15367102, PMID 11792863, PMID 11138012